bin15.mdl (vicru93/Community-scale-metabolic-modelling-in-AD): cyanophycin metabolism
Organism: an organism or community that the file does not name
3 reactions and 1 gene.
The model file names no subsystems; reactions are grouped by the subsystem or pathway that their identifiers have in BiGG, VMH, KEGG or MetaCyc, so a group may be only a fragment of its pathway.

1. [c0], EC 6.3.2.29
   ATP + L-Aspartate + [L-4-(L-arginin-2-N-yl)aspartate]3 → ADP + Phosphate + H+ + cyanophycin primer-L-aspartate  (cytosol)
   Genes: bin15.fa_assembly.RAST.CDS.327
   MetaNetX MNXR118081

2. [c0], EC 6.3.2.30
   ATP + L-Arginine + cyanophycin primer-L-aspartate ⇌ ADP + Phosphate + [L-4-(L-arginin-2-N-yl)aspartic acid]n  (cytosol)
   Genes: bin15.fa_assembly.RAST.CDS.327
   MetaNetX MNXR118082

3. CphA (ambiguous), EC 6.3.2.29
   ATP + L-Aspartate + [L-4-(L-arginin-2-N-yl)aspartic acid]n ⇌ ADP + Phosphate + Cyanophycin-aspartate  (cytosol)
   Genes: bin15.fa_assembly.RAST.CDS.327
   Rhea 13278; MetaNetX MNXR115644